KBase model GCF_000376645.1: Terpenoid backbone biosynthesis
Organism: Mannheimia haemolytica M42548
12 reactions and 8 genes.
The model file names no subsystems; reactions are grouped by the subsystem or pathway that their identifiers have in BiGG, VMH, KEGG or MetaCyc, so a group may be only a fragment of its pathway.

- NADPH + H+ + 1-Hydroxy-2-methyl-2-butenyl 4-diphosphate => H2O + NADP + DMAPP in the cytosol. dimethyallyl diphosphate:NADP+ oxidoreductase (EC 1.17.1.2), encoded by MHH_RS17410.
- Isopentenyldiphosphate + DMAPP => PPi + H+ + Geranyldiphosphate in the cytosol. Dimethylallyl-diphosphate:isopentenyl-diphosphate (EC 2.5.1.1), encoded by MHH_RS25155 and MHH_RS14965.
- Isopentenyldiphosphate + Geranyldiphosphate => PPi + H+ + Farnesyldiphosphate in the cytosol. Geranyl-diphosphate:isopentenyl-diphosphate geranyltrans-transferase (EC 2.5.1.10), encoded by MHH_RS25155 and MHH_RS14965.
- Isopentenyldiphosphate + Farnesyldiphosphate => PPi + H+ + Geranylgeranyl diphosphate in the cytosol. trans,trans-Farnesyl-diphosphate:isopentenyl-diphosphate farnesyltranstransferase (EC 2.5.1.29), encoded by MHH_RS14965.
- 8 Isopentenyldiphosphate + Farnesyldiphosphate <=> 8 PPi + 8 H+ + Bactoprenyl diphosphate in the cytosol. Undecaprenyl diphosphate synthase (EC 2.5.1.31), encoded by MHH_RS21660.
- NADP + 2-C-methyl-D-erythritol4-phosphate <=> NADPH + H+ + 1-deoxy-D-xylulose5-phosphate in the cytosol. 1-Deoxy-D-xylulose-5-phosphate isomeroreductase (EC 1.1.1.267), encoded by MHH_RS20930.
- NADH + H+ + 1-Hydroxy-2-methyl-2-butenyl 4-diphosphate => H2O + NAD + DMAPP in the cytosol. 1-hydroxy-2-methyl-2-(E)-butenyl 4-diphosphate reductase (dmpp) (EC 1.17.1.2), encoded by MHH_RS17410.
- NADH + H+ + 1-Hydroxy-2-methyl-2-butenyl 4-diphosphate => H2O + NAD + Isopentenyldiphosphate in the cytosol. isopentenyl-diphosphate:NAD+ oxidoreductase (EC 1.17.1.2), encoded by MHH_RS17410.
- CTP + 2-C-methyl-D-erythritol4-phosphate <=> PPi + 4--cytidine5-diphospho-2-C-methyl-D-erythritol in the cytosol. CTP: 2-C-Methyl-D-erythritol 4-phosphate cytidylyltransferase (EC 2.7.7.60), encoded by MHH_RS21685.
- ATP + 4--cytidine5-diphospho-2-C-methyl-D-erythritol <=> ADP + H+ + 2-phospho-4--cytidine5-diphospho-2-C-methyl-D-erythritol in the cytosol. ATP:4-(Cytidine 5'-diphospho)-2-C-methyl-D-erythritol 2-phosphotransferase (EC 2.7.1.148), encoded by MHH_RS24480.
- 2-phospho-4--cytidine5-diphospho-2-C-methyl-D-erythritol <=> CMP + 2-C-methyl-D-erythritol2-4-cyclodiphosphate in the cytosol. 2-Phospho-4-(cytidine 5'-diphospho)-2-C-methyl-D-erythritol CMP-lyase (cyclizing) (EC 4.6.1.12), encoded by MHH_RS21690.
- NADPH + H+ + 1-Hydroxy-2-methyl-2-butenyl 4-diphosphate => H2O + NADP + Isopentenyldiphosphate in the cytosol. isopentenyl-diphosphate:NAD(P)+ oxidoreductase (EC 1.17.1.2), encoded by MHH_RS17410.